One subsystem of Model Exported from COBRA Toolbox (hongzhonglu/yeast_GEM_multi_omics_analysis), a genome-scale metabolic model of Saccharomyces cerevisiae S288C: 175 reactions and 67 genes.

- (R,R)-2,3-butanediol (s_0035) <=> (R,R)-2,3-butanediol (s_0036) in the cytoplasm. (R,R)-butanediol transport, no gene assigned.
- 2-methylbutyl acetate (s_0172) => 2-methylbutyl acetate (s_0173) in the cytoplasm. 2-methylbutyl transport, no gene assigned.
- 5-formyltetrahydrofolic acid (s_0320) <=> 5-formyltetrahydrofolic acid (s_0319) in the cytoplasm. 5-formyltetrahydrofolic acid transport, no gene assigned.
- ethyl acetate (s_0685) => ethyl acetate (s_0686) in the cytoplasm. acetic ester transport, no gene assigned.
- ammonium (s_0420) <=> ammonium (s_0419) in the cytoplasm. ammonia transport, encoded by ATO3 or MEP1 or MEP2 or MEP3.
- D-fructose (s_0554) => D-fructose (s_0553) in the cytoplasm. D-fructose transport, encoded by HXT15 or HXT7 or HXT6 or HXT3 or HXT13 or HXT10 or HXT4 or HXT1 or HXT5 or HXT8 or HXT9 or HXT16 or HXT2 or HXT17 or HXT11. equation curated (Issue #332)
- D-mannose (s_0572) + H+ (s_0796) => D-mannose (s_0571) + H+ (s_0794) in the cytoplasm. D-mannose transport, encoded by HXT15 or HXT7 or HXT1 or HXT6 or HXT3 or HXT13 or HXT10 or HXT5 or HXT8 or HXT9 or HXT16 or HXT17 or HXT11.
- folate (s_0720) <=> folate (s_0719) in the cytoplasm. folic acid transport, no gene assigned.
- D-glucose (s_0565) => D-glucose (s_0563) in the cytoplasm. glucose transport, encoded by HXT15 or MPH2 or HXT7 or HXT6 or HXT3 or STL1 or HXT13 or HXT10 or HXT4 or HXT1 or HXT5 or HXT8 or HXT9 or HXT16 or MPH3 or GAL2 or HXT2 or HXT17 or HXT11 or CIN10.
- glycerol (s_0766) + H+ (s_0796) => glycerol (s_0765) + H+ (s_0794) in the cytoplasm. glycerol transport, encoded by STL1 or GUP1 or GUP2.
- iron(2+) (s_0925) => iron(2+) (s_0924) in the cytoplasm. iron (II) transport, encoded by FET4 or FET3.
- isoamyl acetate (s_0927) => isoamyl acetate (s_0928) in the cytoplasm. isoamyl acetate transport, no gene assigned.
- isobutyl acetate (s_0935) => isobutyl acetate (s_0936) in the cytoplasm. isobutyl acetate transport, no gene assigned.
- H+ (s_0796) + L-arginine (s_0966) <=> H+ (s_0794) + L-arginine (s_0965) in the cytoplasm. L-arganine transport, encoded by CAN1 or GAP1 or ALP1.
- H+ (s_0796) + L-asparagine (s_0970) <=> H+ (s_0794) + L-asparagine (s_0969) in the cytoplasm. L-asparagine transport, encoded by AGP1 or GNP1 or GAP1 or DIP5.
- H+ (s_0796) + L-cysteine (s_0982) <=> H+ (s_0794) + L-cysteine (s_0981) in the cytoplasm. L-cystine transport, encoded by BAP2 or TAT1 or AGP1 or BAP3 or GNP1 or GAP1 or TAT2.
- H+ (s_0796) + L-glutamine (s_1000) <=> H+ (s_0794) + L-glutamine (s_0999) in the cytoplasm. L-glutamine transport, encoded by AGP1 or GNP1 or GAP1 or DIP5.
- H+ (s_0796) + L-isoleucine (s_1017) <=> H+ (s_0794) + L-isoleucine (s_1016) in the cytoplasm. L-isoleucine transport, encoded by BAP2 or TAT1 or AGP1 or BAP3 or GAP1.
- H+ (s_0796) + L-leucine (s_1022) <=> H+ (s_0794) + L-leucine (s_1021) in the cytoplasm. L-leucine transport, encoded by BAP2 or TAT1 or AGP1 or BAP3 or GNP1 or GAP1.
- H+ (s_0796) + L-methionine (s_1030) <=> H+ (s_0794) + L-methionine (s_1029) in the cytoplasm. L-methionine transport, encoded by BAP2 or AGP1 or BAP3 or GNP1 or MUP1 or MUP3 or GAP1.
- H+ (s_0796) + L-phenylalanine (s_1033) <=> H+ (s_0794) + L-phenylalanine (s_1032) in the cytoplasm. L-phenylalanine transport, encoded by BAP2 or AGP1 or BAP3 or GAP1 or TAT2.
- H+ (s_0796) + L-serine (s_1041) <=> H+ (s_0794) + L-serine (s_1039) in the cytoplasm. L-serine transport, encoded by AGP1 or GNP1 or AGP3 or GAP1 or DIP5 or TMS1.
- H+ (s_0796) + L-threonine (s_1046) <=> H+ (s_0794) + L-threonine (s_1045) in the cytoplasm. L-threonine transport, encoded by AGP1 or GNP1 or GAP1.
- H+ (s_0796) + L-tryptophan (s_1049) <=> H+ (s_0794) + L-tryptophan (s_1048) in the cytoplasm. L-tryptophan transport, encoded by BAP2 or TAT1 or BAP3 or GAP1 or TAT2.
- H+ (s_0796) + L-tyrosine (s_1052) <=> H+ (s_0794) + L-tyrosine (s_1051) in the cytoplasm. L-tyrosine transport, encoded by BAP2 or TAT1 or AGP1 or BAP3 or GAP1 or TAT2.
- H+ (s_0796) + L-valine (s_1057) <=> H+ (s_0794) + L-valine (s_1056) in the cytoplasm. L-valine transport, encoded by BAP2 or TAT1 or AGP1 or BAP3 or GAP1.
- phenethyl acetate (s_1316) => phenethyl acetate (s_1317) in the cytoplasm. phenethyl acetate transport, no gene assigned.
- H+ (s_0796) + phosphate (s_1324) <=> H+ (s_0794) + phosphate (s_1322) in the cytoplasm. phosphate transport, encoded by PHO89 or PHO87 or PHO90 or PHO84 or PHO91.
- H+ (s_0796) + potassium (s_1374) <=> H+ (s_0794) + potassium (s_1373) in the cytoplasm. potassium transport, encoded by NHX1 or TRK1.
- H+ (s_0796) + sodium (s_1437) <=> H+ (s_0794) + sodium (s_1438) in the cytoplasm. sodium proton antiporter, encoded by NHX1 or NHA1.
- sulphate (s_1468) => sulphate (s_1467) in the cytoplasm. sulfate uniport, encoded by SUL1 or SUL2.
- taurine (s_1471) <=> taurine (s_1472) in the cytoplasm. taurine transport, no gene assigned.
- H+ (s_0796) + thiamine (s_1490) => H+ (s_0794) + thiamine (s_1489) in the cytoplasm. thiamine transport, encoded by THI7 or NRT1 or THI72. MetaNetX ID curated (PR #220)
- H2O (s_0805) <=> H2O (s_0803) in the cytoplasm. water diffusion, encoded by AQY2 or AQY1.
- 2-isopropylmalate (s_0162) <=> 2-isopropylmalate (s_0163) in the cytoplasm. 2-isopropylmalate transport, no gene assigned.
- 2-methylbutanol (s_0169) <=> 2-methylbutanol (s_0170) in the cytoplasm. 2-methyl-1-butanol transport, no gene assigned.
- 2-methylbutanal (s_0166) <=> 2-methylbutanal (s_0167) in the cytoplasm. 2-methylbutanal transport, no gene assigned.
- isobutyraldehyde (s_0937) <=> isobutyraldehyde (s_0938) in the cytoplasm. 2-methylpropanal transport, no gene assigned.
- 2-phenylethanol (s_0186) <=> 2-phenylethanol (s_0185) in the cytoplasm. 2-phenylethanol transport, no gene assigned.
- (S)-3-methyl-2-oxopentanoate (s_0058) <=> (S)-3-methyl-2-oxopentanoate (s_0056) in the cytoplasm. 3-methyl-oxopentanoate trasport, no gene assigned.
- 3-methylbutanal (s_0234) <=> 3-methylbutanal (s_0235) in the cytoplasm. 3-methylbutanal transport, no gene assigned. MetaNetX ID curated (PR #220)
- 4-aminobenzoate (s_0271) <=> 4-aminobenzoate (s_0272) in the cytoplasm. 4-aminobenzoate transport, no gene assigned.
- 7,8-diaminononanoate (s_0342) <=> 7,8-diaminononanoate (s_0341) in the cytoplasm. 7,8-diaminononanoate transport, no gene assigned.
- acetaldehyde (s_0360) <=> acetaldehyde (s_0359) in the cytoplasm. acetaldehyde transport, no gene assigned.
- citrate (s_0523) <=> citrate (s_0522) in the cytoplasm. citrate transport, no gene assigned.
- CO2 (s_0456) <=> CO2 (s_0458) in the cytoplasm. CO2 transport, no gene assigned.
- alpha-D-glucosamine 6-phosphate (s_0413) <=> alpha-D-glucosamine 6-phosphate (s_0412) in the cytoplasm. D-glucosamine 6-phosphate uniport, no gene assigned.
- 2'-deoxyadenosine (s_0133) => 2'-deoxyadenosine (s_0132) in the cytoplasm. deoxyadenosine transport, no gene assigned.
- deoxycytidine (s_0611) => deoxycytidine (s_0610) in the cytoplasm. deoxycytidine transport, no gene assigned.
- 2'-deoxyguanosine (s_0135) => 2'-deoxyguanosine (s_0134) in the cytoplasm. deoxyguanosine transport, no gene assigned.
- 2'-deoxyinosine (s_0137) => 2'-deoxyinosine (s_0136) in the cytoplasm. deoxyinosine transport, no gene assigned.
- dTTP (s_0651) <=> dTTP (s_0650) in the cytoplasm. dTTP uniport, no gene assigned.
- ethanol (s_0680) <=> ethanol (s_0681) in the cytoplasm. ethanol transport, no gene assigned.
- myristate (s_1163) <=> myristate (s_1161) in the cytoplasm. myristate (n-C14:0) transport, no gene assigned.
- fumarate (s_0726) <=> fumarate (s_0725) in the cytoplasm. formate transport, no gene assigned.
- glycolaldehyde (s_0776) <=> glycolaldehyde (s_0775) in the cytoplasm. glycoaldehyde transport, no gene assigned.
- guanosine (s_0791) => guanosine (s_0790) in the cytoplasm. guanosine transport, no gene assigned.
- H+ (s_0796) => H+ (s_0794) in the cytoplasm. H+ diffusion, no gene assigned.
- hypoxanthine (s_0844) <=> hypoxanthine (s_0843) in the cytoplasm. hypoxanthine transport, no gene assigned.
- indol-3-ylacetaldehyde (s_0850) <=> indol-3-ylacetaldehyde (s_0851) in the cytoplasm. indole-3-acetaldehyde transport, no gene assigned.
- inosine (s_0857) => inosine (s_0856) in the cytoplasm. inosine transport, no gene assigned.
- isoamylol (s_0929) <=> isoamylol (s_0930) in the cytoplasm. isoamyl alcohol transport, no gene assigned.
- isobutanol (s_0932) <=> isobutanol (s_0933) in the cytoplasm. isobutyl alcohol transport, no gene assigned.
- L-arabinitol (s_0962) <=> L-arabinitol (s_0961) in the cytoplasm. L-arabinitol transport, no gene assigned.
- L-homoserine (s_1015) <=> L-homoserine (s_1014) in the cytoplasm. L-homoserine transport, no gene assigned.
- (S)-malate (s_0067) <=> (S)-malate (s_0066) in the cytoplasm. L-malate transport, no gene assigned.
- (S)-malate (s_0067) + 2-oxoglutarate (s_0180) <=> (S)-malate (s_0066) + 2-oxoglutarate (s_0181) in the cytoplasm. alpha-ketoglutarate/malate transporter, no gene assigned.
- 2-oxoglutarate (s_0181) <=> 2-oxoglutarate (s_0180) in the cytoplasm. 2-oxoglutarate transport, no gene assigned.
- L-sorbose (s_1044) <=> L-sorbose (s_1043) in the cytoplasm. L-sorbose transport, encoded by HXT15 or HXT7 or HXT6 or HXT3 or HXT13 or HXT10 or HXT4 or HXT5 or HXT8 or HXT9 or HXT16 or HXT17 or HXT11.
- NMN (s_1225) => NMN (s_1224) in the cytoplasm. NMN transport, no gene assigned.
- oxygen (s_1277) <=> oxygen (s_1275) in the cytoplasm. O2 transport, no gene assigned.
- oxaloacetate (s_1271) <=> oxaloacetate (s_1272) in the cytoplasm. oxaloacetate transport, no gene assigned.
- adenosine 3',5'-bismonophosphate (s_0391) <=> adenosine 3',5'-bismonophosphate (s_0390) in the cytoplasm. PAP uniport, no gene assigned.
- phenylacetaldehyde (s_1318) <=> phenylacetaldehyde (s_1319) in the cytoplasm. phenylacetaldehyde transport, no gene assigned.
- succinate (s_1459) <=> succinate (s_1458) in the cytoplasm. succinate transport, no gene assigned.
- thymidine (s_1494) <=> thymidine (s_1493) in the cytoplasm. thymidine transport, no gene assigned.
- tryptophol (s_1529) <=> tryptophol (s_1530) in the cytoplasm. tryptophol transport, no gene assigned.
- 9H-xanthine (s_0358) <=> 9H-xanthine (s_0357) in the cytoplasm. xanthine transport, no gene assigned.
- xanthosine (s_1564) => xanthosine (s_1563) in the cytoplasm. xanthosine transport, no gene assigned.
- 14-demethyllanosterol (s_2766) <=> 14-demethyllanosterol (s_0122) in the cytoplasm. 14-demethyllanosterol transport, no gene assigned.
- ergosta-5,7,22,24(28)-tetraen-3beta-ol (s_2768) <=> ergosta-5,7,22,24(28)-tetraen-3beta-ol (s_0662) in the cytoplasm. ergosta-5,7,22,24(28)-tetraen-3beta-ol transport, no gene assigned.
- octanoate (s_1250) <=> octanoate (s_1248) in the cytoplasm. octanoate (n-C8:0) transport, no gene assigned.
- decanoate (s_0597) <=> decanoate (s_0595) in the cytoplasm. decanoate (n-C10:0) transport, no gene assigned.
- ATP + H2O + sodium => ADP + H+ + phosphate + sodium in the cytoplasm. Sodium transport ATPase 5 (EC 3.6.3.7), encoded by ENA5 or ENA2 or ENA1. added after new annotation (PR #142)
- choline (s_0512) <=> choline (s_0513) in the cytoplasm. Protein PNS1 (pH nine-sensitive protein 1), encoded by PNS1. added after new annotation (PR #142)
- glycerol 2-phosphate(2-) (s_4063) <=> glycerol 2-phosphate(2-) (s_4062) in the cytoplasm. glycerol 2-phosphate(2-) transport, no gene assigned.
- H+ (s_0796) + O-phospho-L-threonine (s_4065) <=> H+ (s_0794) + O-phospho-L-threonine (s_4064) in the cytoplasm. L-Threonine phosphate transport in via proton symport, no gene assigned.
- H+ (s_0796) + guanosine 2'-monophosphate (s_4067) <=> H+ (s_0794) + guanosine 2'-monophosphate (s_4066) in the cytoplasm. Guanosine transport via proton symport, no gene assigned. added after the Biolog update (PR #149); guanosine 2'-monophosphate_P Source
- H+ (s_0796) + 3'-GMP (s_4069) <=> H+ (s_0794) + 3'-GMP (s_4068) in the cytoplasm. Guanosine transport via proton symport(for 3'-GMP), no gene assigned. added after the Biolog update (PR #149); 3'-GMP_P Source
- H+ (s_0796) + 2-phosphoglycolate (s_4070) <=> H+ (s_0794) + 2-phosphoglycolate (s_4071) in the cytoplasm. 2-Phosphoglycolate transport in/out via proton symport, no gene assigned.
- cysteamine S-phosphate (s_4075) <=> cysteamine S-phosphate (s_4072) in the cytoplasm. cysteamine S-phosphate transport via proton symport, no gene assigned. added after the Biolog update (PR #149); cysteamine S-phosphate_P Source
- H+ (s_0796) + 2-aminobutanoate (s_4080) <=> H+ (s_0794) + 2-aminobutanoate (s_4079) in the cytoplasm. 2-aminobutyrate transport, no gene assigned. added after the Biolog update (PR #149); 2-aminobutanoate_N Source
- H+ (s_0796) + uridine 2'-phosphate (s_4082) <=> H+ (s_0794) + uridine 2'-phosphate (s_4081) in the cytoplasm. Uridine 2'-phosphate transport in via proton symport, no gene assigned.
- H+ (s_0796) + 3'-UMP (s_4084) <=> H+ (s_0794) + 3'-UMP (s_4083) in the cytoplasm. 3'-UMP transport in via proton symport, no gene assigned.
- H+ (s_0796) + N-phosphocreatine (s_4090) <=> H+ (s_0794) + N-phosphocreatine (s_4088) in the cytoplasm. N-phosphocreatine transport, no gene assigned. added after the Biolog update (PR #149); N-phosphocreatine_P Source
- H+ (s_0796) + creatinine (s_4091) <=> H+ (s_0794) + creatinine (s_4089) in the cytoplasm. creatinine transport, no gene assigned. added after the Biolog update (PR #149); N-phosphocreatine_P Source
- H+ (s_0796) + N(omega)-phospho-L-arginine (s_4093) <=> H+ (s_0794) + N(omega)-phospho-L-arginine (s_4092) in the cytoplasm. L-arginine phosphate transport in/out via proton symport, no gene assigned.
- H+ (s_0796) + triphosphate (s_4099) <=> H+ (s_0794) + triphosphate (s_4098) in the cytoplasm. Tripolyphosphate transport in via proton symport, no gene assigned.
- H+ (s_0796) + cytidine 2'-phosphate (s_4101) <=> H+ (s_0794) + cytidine 2'-phosphate (s_4100) in the cytoplasm. Cytidine- 2'- Monophosphate transport in via proton symport, no gene assigned.
- H+ (s_0796) + 2',3'-cyclic UMP (s_4103) <=> H+ (s_0794) + 2',3'-cyclic UMP (s_4102) in the cytoplasm. 2',3'-Cyclic UMP transport in via proton symport, no gene assigned.
- H+ (s_0796) + 3-sulfino-L-alanine (s_4105) <=> H+ (s_0794) + 3-sulfino-L-alanine (s_4104) in the cytoplasm. 3-Sulfino-L-alanine transport via proton antiport, no gene assigned.
- 3'-AMP (s_4107) <=> 3'-AMP (s_4106) in the cytoplasm. 3AMP transport via diffusion (extracellular to periplasm), no gene assigned.
- H+ (s_0796) + 6-O-alpha-D-glucopyranosyl-D-fructofuranose (s_4109) <=> H+ (s_0794) + 6-O-alpha-D-glucopyranosyl-D-fructofuranose (s_4108) in the cytoplasm. Palatinose transport in via proton symport, no gene assigned.
- H+ (s_0796) + N-acetyl-L-cysteine (s_4111) <=> H+ (s_0794) + N-acetyl-L-cysteine (s_4110) in the cytoplasm. Acetylcysteine transport via proton symport, no gene assigned.
- tetrathionate (s_4114) <=> tetrathionate (s_4112) in the cytoplasm. etrathionate transport via diffusion, no gene assigned.
- H+ (s_0796) + 5-dehydro-D-gluconate (s_4118) <=> H+ (s_0794) + 5-dehydro-D-gluconate (s_4117) in the cytoplasm. 5-Dehydro-D-gluconate transport via proton symport, no gene assigned.
- H+ (s_0796) + 2',3'-cyclic CMP (s_4127) <=> H+ (s_0794) + 2',3'-cyclic CMP (s_4126) in the cytoplasm. 2',3'-Cyclic CMP transport in via proton symport, no gene assigned.
- methanol (s_4123) => methanol (s_4124) in the cytoplasm. Methanol diffusion, no gene assigned.
- H+ (s_0796) + methyl alpha-D-glucopyranoside (s_4125) <=> H+ (s_0794) + methyl alpha-D-glucopyranoside (s_4122) in the cytoplasm. alpha-Methyl-D-glucoside transport via proton symport, no gene assigned.
- D-tagatose (s_4130) <=> D-tagatose (s_4128) in the cytoplasm. D-tagatose uptake via diffusion, encoded by HXT15 or HXT7 or HXT6 or HXT3 or HXT13 or HXT10 or HXT4 or HXT1 or HXT5 or HXT8 or HXT9 or HXT16 or HXT2 or HXT17 or HXT11. added after the Biolog update (PR #149); D-tagatose_C Source
- glycerol 1-phosphate (s_4049) <=> glycerol 1-phosphate (s_4048) in the cytoplasm. glycerol 1-phosphate transport, no gene assigned. added after the Biolog update (PR #149); glycerol 1-phosphate_P Source
- H+ (s_0796) + O-phosphonatooxy-D-serine(2-) (s_4078) <=> H+ (s_0794) + O-phosphonatooxy-D-serine(2-) (s_4077) in the cytoplasm. D-O-Phosphoserine transport in/out via proton symport, no gene assigned.
- H+ (s_0796) + L-cysteate (s_4139) <=> H+ (s_0794) + L-cysteate (s_4138) in the cytoplasm. L-Cysteate transport via proton symport, no gene assigned.
- H+ (s_0796) + 2-hydroxyethane-1-sulfonate (s_4116) <=> H+ (s_0794) + 2-hydroxyethane-1-sulfonate (s_4115) in the cytoplasm. 2-Hydroxyethanesulfonate transport via proton symport, no gene assigned.
- H+ (s_0796) + 3-oxalomalate(3-) (s_4137) <=> H+ (s_0794) + 3-oxalomalate(3-) (s_4136) in the cytoplasm. 3-Oxalomalate transport via proton symport, no gene assigned.
- H+ (s_0796) + N(alpha)-acetyl-L-methionine (s_4135) <=> H+ (s_0794) + N(alpha)-acetyl-L-methionine (s_4134) in the cytoplasm. N-Acetylmethionine transport via proton symport, no gene assigned.
- H+ (s_0796) + O(4)-phospho-L-tyrosine (s_4097) <=> H+ (s_0794) + O(4)-phospho-L-tyrosine (s_4096) in the cytoplasm. Phosphotyrosine transport via proton symport, no gene assigned.
- thymidine 3'-monophosphate (s_4045) <=> thymidine 3'-monophosphate (s_4044) in the cytoplasm. thymidine 3-monophosphate transport, no gene assigned. added after the Biolog update (PR #149); thymidine 3'-monophosphate_P Source
- thymidine 5'-monophosphate (s_4047) <=> thymidine 5'-monophosphate (s_4046) in the cytoplasm. thymidine 5-monophosphate transport, no gene assigned. added after the Biolog update (PR #149); thymidine 5'-monophosphate_P Source
- 2',3'-cyclic GMP (s_4095) <=> 2',3'-cyclic GMP (s_4094) in the cytoplasm. 23cGMP transport via diffusion (extracellular to periplasm), no gene assigned.
- H+ (s_0796) + 2-phospho-D-glyceric acid (s_4141) <=> 2-phospho-D-glyceric acid (s_0188) + H+ (s_0794) in the cytoplasm. D-Glycerate 2-phosphate transport in/out via proton symport, no gene assigned.
- H+ (s_0796) + 3-phosphonato-D-glycerate(3-) (s_4142) <=> 3-phosphonato-D-glycerate(3-) (s_0260) + H+ (s_0794) in the cytoplasm. 3-Phospho-D-glycerate transport in/out via proton symport, no gene assigned.
- D-glucose 1-phosphate (s_4145) <=> D-glucose 1-phosphate (s_0567) in the cytoplasm. D-glucose 1-phosphate transport via diffusion, no gene assigned.
- carbamoyl phosphate (s_4146) <=> carbamoyl phosphate (s_0455) in the cytoplasm. carbamoyl phosphate nuclear transport via diffusion, no gene assigned.
- H+ (s_0796) + 3-phospho-serine (s_4147) <=> 3-phospho-serine (s_0259) + H+ (s_0794) in the cytoplasm. O-Phospho-L-serine transport in via proton symport, no gene assigned.
- H+ (s_0796) + GMP (s_4148) <=> GMP (s_0782) + H+ (s_0794) in the cytoplasm. GMP transport via proton symport, no gene assigned.
- myo-inositol hexakisphosphate (s_4149) <=> myo-inositol hexakisphosphate (s_1158) in the cytoplasm. myo-inositol phosphate transport via diffusion (extracellular to periplasm), no gene assigned.
- D-glucose 6-phosphate (s_4150) <=> D-glucose 6-phosphate (s_0568) in the cytoplasm. D-glucose 6-phosphate transport, no gene assigned.
- UMP (s_4151) <=> UMP (s_1545) in the cytoplasm. UMP transport, no gene assigned.
- H+ (s_0796) + phosphoenolpyruvate (s_4152) <=> H+ (s_0794) + phosphoenolpyruvate (s_1360) in the cytoplasm. Phosphoenolpyruvate transport in via proton symport, no gene assigned.
- D-mannose 6-phosphate (s_4153) <=> D-mannose 6-phosphate (s_0574) in the cytoplasm. Mannose 6-phosphate transport via diffusion (extracellular to periplasm), no gene assigned.
- H+ (s_0796) + 6-phospho-D-gluconate (s_4155) <=> 6-phospho-D-gluconate (s_0340) + H+ (s_0794) in the cytoplasm. 6-Phospho-D-gluconate transport in/out via proton symport, no gene assigned.
- H+ (s_0796) + D-mannose 1-phosphate (s_4156) <=> D-mannose 1-phosphate (s_0573) + H+ (s_0794) in the cytoplasm. MAN1P transport in/out via proton symport, no gene assigned.
- 2 H+ (s_0796) + diphosphate (s_4157) <=> diphosphate (s_0633) + 2 H+ (s_0794) in the cytoplasm. Pyrophosphate transport in via proton symport, no gene assigned.
- choline phosphate (s_4158) <=> choline phosphate (s_0514) in the cytoplasm. Choline phosphate intracellular transport, no gene assigned. added after the Biolog update (PR #149); choline phosphate_P Source
- thiosulfate (s_4159) <=> thiosulfate (s_4113) in the cytoplasm. thiosulfate transport, no gene assigned.
- H+ (s_0796) + AMP (s_4160) <=> AMP (s_0423) + H+ (s_0794) in the cytoplasm. AMP transport in/out via proton symport, no gene assigned.
- 2',3'-cyclic AMP (s_4161) <=> 2',3'-cyclic AMP (s_0131) in the cytoplasm. 23cAMP transport via diffusion (extracellular to periplasm), no gene assigned.
- H+ (s_0796) + adenosine 2'-phosphate (s_4162) <=> adenosine 2'-phosphate (s_0389) + H+ (s_0794) in the cytoplasm. Adenosine- 2'-Monophosphate transport in via proton symport, no gene assigned.
- H+ (s_0796) + CMP (s_4163) <=> CMP (s_0526) + H+ (s_0794) in the cytoplasm. CMP transport in/out via proton symport, no gene assigned.
- D-Glucosamine (s_4164) <=> D-Glucosamine (s_3953) in the cytoplasm. D-glucosamine transport via diffusion (extracellular to periplasm), no gene assigned.
- glycerone (s_4167) <=> glycerone (s_0771) in the cytoplasm. Dihydroxyacetone transport via facilitated diffusion, no gene assigned.
- N-acetyl-L-glutamate (s_4172) <=> N-acetyl-L-glutamate (s_4173) in the cytoplasm. N-acetyl-L-glutamate transport, no gene assigned. added after the Biolog update (PR #149); N-acetyl-L-glutamate_N Source
- H+ (s_0796) + lipoamide (s_4174) <=> H+ (s_0794) + lipoamide (s_4175) in the cytoplasm. Lipoamide transport via proton symport, no gene assigned.
- L-Methionine S-oxide (s_4176) <=> L-Methionine S-oxide (s_3837) in the cytoplasm. L-methionine S-oxide transport via diffusion (extracellular), no gene assigned.
- H+ (s_0796) + cysteamine (s_4074) <=> H+ (s_0794) + cysteamine (s_4073) in the cytoplasm. Cysteamine transport via proton antiport, no gene assigned.
- H+ (s_0796) + Ca(2+) (s_4199) <=> H+ (s_0794) + Ca(2+) (s_3880) in the cytoplasm. Ca(2+) transport, encoded by SMF1. added for BiomassUpdate (PR #174)
- chloride (s_4200) <=> chloride (s_3778) in the cytoplasm. chloride transport, encoded by BOR1. added for BiomassUpdate (PR #174)
- H+ (s_0796) + Cu2(+) (s_4201) <=> H+ (s_0794) + Cu2(+) (s_4019) in the cytoplasm. Cu2(+) transport, encoded by SMF1. added for BiomassUpdate (PR #174)
- H+ (s_0796) + Mn(2+) (s_4202) <=> H+ (s_0794) + Mn(2+) (s_3801) in the cytoplasm. Mn(2+) transport, encoded by ALR1. added for BiomassUpdate (PR #174)
- H+ (s_0796) + Zn(2+) (s_4203) <=> H+ (s_0794) + Zn(2+) (s_3822) in the cytoplasm. Zn(2+) transport, encoded by ZRT1 or ZRT2. added for BiomassUpdate (PR #174)
- H+ (s_0796) + Mg(2+) (s_4204) <=> H+ (s_0794) + Mg(2+) (s_4013) in the cytoplasm. Mg(2+) transport, encoded by HIP1 or ALR1. added for BiomassUpdate (PR #174)
- ethyl hexanoate (s_4221) <=> ethyl hexanoate (s_4226) in the cytoplasm. ethyl hexanoate transport, no gene assigned. added for FA ester pathways (PR #190)
- ethyl octanoate (s_4222) <=> ethyl octanoate (s_4227) in the cytoplasm. ethyl octanoate transport, no gene assigned. added for FA ester pathways (PR #190)
- ethyl butanoate (s_4223) <=> ethyl butanoate (s_4228) in the cytoplasm. ethyl butanoate transport, no gene assigned. added for FA ester pathways (PR #190)
- hexyl acetate (s_4224) => hexyl acetate (s_4229) in the cytoplasm. hexyl acetate transport, no gene assigned. added for FA ester pathways (PR #190)
- ethyl decanoate (s_4225) => ethyl decanoate (s_4230) in the cytoplasm. ethyl decanoate transport, no gene assigned. added for FA ester pathways (PR #190)
- propanal (s_4232) <=> propanal (s_4236) in the cytoplasm. propanal transport, cytosol, no gene assigned. added for FA ester pathways (PR #190)
- propanol (s_4233) <=> propanol (s_4237) in the cytoplasm. 1-propyl alcohol transport, cytosol, no gene assigned. added for FA ester pathways (PR #190)
- methional (s_4238) <=> methional (s_4242) in the cytoplasm. methional transport, cytosol, no gene assigned. added for FA ester pathways (PR #190)
- methionol (s_4239) <=> methionol (s_4243) in the cytoplasm. methionol transport, cytosol, no gene assigned. added for FA ester pathways (PR #190)
- (4-hydroxyphenyl)acetaldehyde (s_4244) <=> (4-hydroxyphenyl)acetaldehyde (s_4248) in the cytoplasm. (4-hydroxyphenyl)acetaldehyde transport, cytosol, no gene assigned. added for FA ester pathways (PR #190)
- tyrosol (s_4245) <=> tyrosol (s_4249) in the cytoplasm. tyrosol transport, cytosol, no gene assigned. added for FA ester pathways (PR #190)
- tyrosyl acetate (s_4254) => tyrosyl acetate (s_4255) in the cytoplasm. tyrosyl acetate transport, no gene assigned. added for FA ester pathways (PR #190)
- methionyl acetate (s_4256) => methionyl acetate (s_4257) in the cytoplasm. methionyl acetate transport, no gene assigned. added for FA ester pathways (PR #190)
- propyl acetate (s_4258) => propyl acetate (s_4259) in the cytoplasm. propyl acetate transport, no gene assigned. added for FA ester pathways (PR #190)
- ethyl (2S)-lactate (s_4271) <=> ethyl (2S)-lactate (s_4270) in the cytoplasm. ethyl-(2S)-lactate transport, no gene assigned. Volatile esters and polyphosphate curation (PR #337)
- ethyl (2R)-lactate (s_4273) <=> ethyl (2R)-lactate (s_4272) in the cytoplasm. ethyl-(2R)-lactate transport, no gene assigned. Volatile esters and polyphosphate curation (PR #337)
- diethyl succinate (s_4274) <=> diethyl succinate (s_4275) in the cytoplasm. diethyl-succinate transport, no gene assigned. Volatile esters and polyphosphate curation (PR #337)
- monoethyl succinate (s_4276) <=> monoethyl succinate (s_4277) in the cytoplasm. monoethyl-succinate transport, no gene assigned. Volatile esters and polyphosphate curation (PR #337)
- ethyl benzoate (s_4278) <=> ethyl benzoate (s_4279) in the cytoplasm. ethyl-benzoate transport, no gene assigned. Volatile esters and polyphosphate curation (PR #337)
- ethyl pyruvate (s_4280) <=> ethyl pyruvate (s_4281) in the cytoplasm. ethyl-pyruvate transport, no gene assigned. Volatile esters and polyphosphate curation (PR #337)
- benzyl acetate (s_4288) <=> benzyl acetate (s_4289) in the cytoplasm. benzyl-acetate transport, no gene assigned. Volatile esters and polyphosphate curation (PR #337)
- ethyl isobutyrate (s_4286) <=> ethyl isobutyrate (s_4287) in the cytoplasm. ethyl-isobutyrate transport, no gene assigned. Volatile esters and polyphosphate curation (PR #337)
- ethyl 2-methylbutyrate (s_4283) <=> ethyl 2-methylbutyrate (s_4284) in the cytoplasm. ethyl-2-methylbutyrate transport, no gene assigned. Volatile esters and polyphosphate curation (PR #337)

Subsystem: Transport [c, e]